Biosynthesis of secondary metabolites - Lactococcus lactis subsp. lactis CV56 (part 1 of 2)
KEGG pathway llt01110
Organism: Lactococcus lactis subsp. lactis CV56 (Prokaryotes > Bacteria > Bacilli > Lactococcus)
The steps and any description are KEGG's general ones. This genome's genes are matched to them by orthology.
Class: Pathway map

Valine/isoleucine biosynthesis, pyruvate => valine / 2-oxobutanoate => isoleucine (module M00019, complete in this genome):
1. Pyruvate <=> (S)-2-Acetolactate. (S)-2-Acetolactate + CO2 <=> 2 Pyruvate (R00226, EC 2.2.1.6). Catalysed by acetolactate synthase I/II/III large subunit: als (CVCAS_1159), ilvB (CVCAS_1190); acetolactate synthase I/III small subunit: ilvH (CVCAS_1191).
2. (S)-2-Acetolactate <=> 3-Hydroxy-3-methyl-2-oxobutanoic acid (R05071, EC 1.1.1.86). Catalysed by ketol-acid reductoisomerase: ilvC (CVCAS_1192).
3. 3-Hydroxy-3-methyl-2-oxobutanoic acid <=> (R)-2,3-Dihydroxy-3-methylbutanoate. (R)-2,3-Dihydroxy-3-methylbutanoate + NADP+ <=> 3-Hydroxy-3-methyl-2-oxobutanoic acid + NADPH + H+ (R04440, EC 1.1.1.86). Catalysed by ketol-acid reductoisomerase: ilvC.
- Alternative to steps 2-3: (S)-2-Acetolactate => (R)-2,3-Dihydroxy-3-methylbutanoate. (R)-2,3-Dihydroxy-3-methylbutanoate + NADP+ <=> (S)-2-Acetolactate + NADPH + H+ (R04439, EC 1.1.1.86). Catalysed by ketol-acid reductoisomerase: ilvC.
4. (R)-2,3-Dihydroxy-3-methylbutanoate <=> 3-Methyl-2-oxobutanoic acid. (R)-2,3-Dihydroxy-3-methylbutanoate <=> 3-Methyl-2-oxobutanoic acid + H2O (R04441, EC 4.2.1.9). Catalysed by dihydroxy-acid dehydratase: ilvD (CVCAS_1189).
5. 3-Methyl-2-oxobutanoic acid <=> L-Valine. L-Valine + 2-Oxoglutarate <=> 3-Methyl-2-oxobutanoic acid + L-Glutamate (R01214, EC 2.6.1.42). Catalysed by branched-chain amino acid aminotransferase: bcaT (CVCAS_1254).
6. New starting compound: 2-Oxobutanoate <=> (S)-2-Aceto-2-hydroxybutanoate. Pyruvate + 2-Oxobutanoate <=> (S)-2-Aceto-2-hydroxybutanoate + CO2 (R08648, EC 2.2.1.6). Catalysed by acetolactate synthase I/II/III large subunit: als, ilvB; acetolactate synthase I/III small subunit: ilvH.
7. (S)-2-Aceto-2-hydroxybutanoate <=> (R)-3-Hydroxy-3-methyl-2-oxopentanoate (R05069, EC 1.1.1.86). Catalysed by ketol-acid reductoisomerase: ilvC.
8. (R)-3-Hydroxy-3-methyl-2-oxopentanoate <=> (R)-2,3-Dihydroxy-3-methylpentanoate. (R)-2,3-Dihydroxy-3-methylpentanoate + NADP+ <=> (R)-3-Hydroxy-3-methyl-2-oxopentanoate + NADPH + H+ (R05068, EC 1.1.1.86). Catalysed by ketol-acid reductoisomerase: ilvC.
9. (R)-2,3-Dihydroxy-3-methylpentanoate <=> (S)-3-Methyl-2-oxopentanoic acid. (R)-2,3-Dihydroxy-3-methylpentanoate <=> (S)-3-Methyl-2-oxopentanoic acid + H2O (R05070, EC 4.2.1.9). Catalysed by dihydroxy-acid dehydratase: ilvD.
10. (S)-3-Methyl-2-oxopentanoic acid <=> L-Isoleucine. L-Isoleucine + 2-Oxoglutarate <=> (S)-3-Methyl-2-oxopentanoic acid + L-Glutamate (R02199, EC 2.6.1.42). Catalysed by branched-chain amino acid aminotransferase: bcaT.

Histidine biosynthesis, PRPP => histidine (module M00026, complete in this genome):
1. 5-Phospho-alpha-D-ribose 1-diphosphate <=> 1-(5-Phospho-D-ribosyl)-ATP. 1-(5-Phospho-D-ribosyl)-ATP + Diphosphate <=> ATP + 5-Phospho-alpha-D-ribose 1-diphosphate (R01071, EC 2.4.2.17). Catalysed by ATP phosphoribosyltransferase: hisG (CVCAS_1172); ATP phosphoribosyltransferase regulatory subunit: hisZ (CVCAS_1171).
2. 1-(5-Phospho-D-ribosyl)-ATP <=> Phosphoribosyl-AMP. 1-(5-Phospho-D-ribosyl)-ATP + H2O <=> Phosphoribosyl-AMP + Diphosphate (R04035, EC 3.6.1.31). Catalysed by phosphoribosyl-AMP cyclohydrolase / phosphoribosyl-ATP pyrophosphohydrolase: hisI (CVCAS_1180).
3. Phosphoribosyl-AMP <=> 5-(5-Phospho-D-ribosylaminoformimino)-1-(5-phosphoribosyl)-imidazole-4-carboxamide. Phosphoribosyl-AMP + H2O <=> 5-(5-Phospho-D-ribosylaminoformimino)-1-(5-phosphoribosyl)-imidazole-4-carboxamide (R04037, EC 3.5.4.19). Catalysed by phosphoribosyl-AMP cyclohydrolase / phosphoribosyl-ATP pyrophosphohydrolase: hisI.
4. 5-(5-Phospho-D-ribosylaminoformimino)-1-(5-phosphoribosyl)-imidazole-4-carboxamide <=> N-(5'-Phospho-D-1'-ribulosylformimino)-5-amino-1-(5''-phospho-D-ribosyl)-4-imidazolecarboxamide (R04640, EC 5.3.1.16). Catalysed by phosphoribosylformimino-5-aminoimidazole carboxamide ribotide isomerase: hisA (CVCAS_1178).
5. N-(5'-Phospho-D-1'-ribulosylformimino)-5-amino-1-(5''-phospho-D-ribosyl)-4-imidazolecarboxamide <=> D-erythro-1-(Imidazol-4-yl)glycerol 3-phosphate. N-(5'-Phospho-D-1'-ribulosylformimino)-5-amino-1-(5''-phospho-D-ribosyl)-4-imidazolecarboxamide + L-Glutamine <=> D-erythro-1-(Imidazol-4-yl)glycerol 3-phosphate + 1-(5'-Phosphoribosyl)-5-amino-4-imidazolecarboxamide + L-Glutamate (R04558, EC 4.3.2.10). Catalysed by imidazole glycerol-phosphate synthase subunit HisF: hisF (CVCAS_1179); imidazole glycerol-phosphate synthase subunit HisH: hisH (CVCAS_1177).
6. D-erythro-1-(Imidazol-4-yl)glycerol 3-phosphate <=> 3-(Imidazol-4-yl)-2-oxopropyl phosphate. D-erythro-1-(Imidazol-4-yl)glycerol 3-phosphate <=> 3-(Imidazol-4-yl)-2-oxopropyl phosphate + H2O (R03457, EC 4.2.1.19). Catalysed by imidazoleglycerol-phosphate dehydratase: hisB (CVCAS_1175).
7. 3-(Imidazol-4-yl)-2-oxopropyl phosphate <=> L-Histidinol phosphate. L-Histidinol phosphate + 2-Oxoglutarate <=> 3-(Imidazol-4-yl)-2-oxopropyl phosphate + L-Glutamate (R03243, EC 2.6.1.9). Catalysed by histidinol-phosphate aminotransferase: hisC (CVCAS_1170).
8. L-Histidinol phosphate <=> L-Histidinol. L-Histidinol phosphate + H2O <=> L-Histidinol + Orthophosphate (R03013, EC 3.1.3.15). Catalysed by histidinol-phosphatase (PHP family): hisK (CVCAS_1181).
9. L-Histidinol <=> L-Histidinal. L-Histidinol + NAD+ <=> L-Histidinal + NADH + H+ (R03012, EC 1.1.1.23). Catalysed by histidinol dehydrogenase: hisD (CVCAS_1173).
10. L-Histidinal <=> L-Histidine. L-Histidinal + H2O + NAD+ <=> L-Histidine + NADH + H+ (R01163, EC 1.1.1.23). Catalysed by histidinol dehydrogenase: hisD.

Riboflavin biosynthesis, plants and bacteria, GTP => riboflavin/FMN/FAD (module M00125, complete in this genome):
1. GTP <=> 2,5-Diamino-6-(5-phospho-D-ribosylamino)pyrimidin-4(3H)-one. GTP + 4 H2O <=> Formate + 2,5-Diamino-6-(5-phospho-D-ribosylamino)pyrimidin-4(3H)-one + 2 Orthophosphate (R00425, EC 3.5.4.25). Catalysed by 3,4-dihydroxy 2-butanone 4-phosphate synthase / GTP cyclohydrolase II: ribA (CVCAS_0961).
2. 2,5-Diamino-6-(5-phospho-D-ribosylamino)pyrimidin-4(3H)-one <=> 5-Amino-6-(5'-phosphoribosylamino)uracil. 2,5-Diamino-6-(5-phospho-D-ribosylamino)pyrimidin-4(3H)-one + H2O <=> 5-Amino-6-(5'-phosphoribosylamino)uracil + Ammonia (R03459, EC 3.5.4.26). Catalysed by diaminohydroxyphosphoribosylaminopyrimidine deaminase / 5-amino-6-(5-phosphoribosylamino)uracil reductase: ribG (CVCAS_0959).
3. 5-Amino-6-(5'-phosphoribosylamino)uracil <=> 5-Amino-6-(5'-phospho-D-ribitylamino)uracil. 5-Amino-6-(5'-phospho-D-ribitylamino)uracil + NADP+ <=> 5-Amino-6-(5'-phosphoribosylamino)uracil + NADPH + H+ (R03458, EC 1.1.1.193). Catalysed by diaminohydroxyphosphoribosylaminopyrimidine deaminase / 5-amino-6-(5-phosphoribosylamino)uracil reductase: ribG.
4. 5-Amino-6-(5'-phospho-D-ribitylamino)uracil <=> 5-Amino-6-(1-D-ribitylamino)uracil. 5-Amino-6-(5'-phospho-D-ribitylamino)uracil + H2O <=> 5-Amino-6-(1-D-ribitylamino)uracil + Orthophosphate (R07280, EC 3.1.3.104). Catalysed by 5-amino-6-(5-phospho-D-ribitylamino)uracil phosphatase: yrjA (CVCAS_1642).
5. New starting compound: D-Ribulose 5-phosphate <=> L-3,4-Dihydroxybutan-2-one 4-phosphate. D-Ribulose 5-phosphate <=> L-3,4-Dihydroxybutan-2-one 4-phosphate + Formate (R07281, EC 4.1.99.12). Catalysed by 3,4-dihydroxy 2-butanone 4-phosphate synthase / GTP cyclohydrolase II: ribA.
6. 5-Amino-6-(1-D-ribitylamino)uracil + L-3,4-Dihydroxybutan-2-one 4-phosphate <=> 6,7-Dimethyl-8-(D-ribityl)lumazine. 5-Amino-6-(1-D-ribitylamino)uracil + L-3,4-Dihydroxybutan-2-one 4-phosphate <=> 6,7-Dimethyl-8-(D-ribityl)lumazine + 2 H2O + Orthophosphate (R04457, EC 2.5.1.78). Catalysed by 6,7-dimethyl-8-ribityllumazine synthase: ribH (CVCAS_0962).
7. 6,7-Dimethyl-8-(D-ribityl)lumazine <=> Riboflavin. 2 6,7-Dimethyl-8-(D-ribityl)lumazine <=> Riboflavin + 5-Amino-6-(1-D-ribitylamino)uracil (R00066, EC 2.5.1.9). Catalysed by riboflavin synthase: ribB (CVCAS_0960).
8. Riboflavin <=> FMN. ATP + Riboflavin <=> ADP + FMN (R00549, EC 2.7.1.26). Catalysed by riboflavin kinase / FMN adenylyltransferase: ribC (CVCAS_1099).
9. FMN <=> FAD. ATP + FMN <=> Diphosphate + FAD (R00161, EC 2.7.7.2). Catalysed by riboflavin kinase / FMN adenylyltransferase: ribC.

Menaquinone biosynthesis, chorismate (+ polyprenyl-PP) => menaquinol (module M00116, complete in this genome):
1. Chorismate <=> Isochorismate (R01717, EC 5.4.4.2). Catalysed by menaquinone-specific isochorismate synthase: menF (CVCAS_0694).
2. Isochorismate <=> 2-Succinyl-5-enolpyruvyl-6-hydroxy-3-cyclohexene-1-carboxylate. Isochorismate + 2-Oxoglutarate <=> 2-Succinyl-5-enolpyruvyl-6-hydroxy-3-cyclohexene-1-carboxylate + CO2 (R08165, EC 2.2.1.9). Catalysed by 2-succinyl-5-enolpyruvyl-6-hydroxy-3-cyclohexene-1-carboxylate synthase: menD (CVCAS_0693).
3. 2-Succinyl-5-enolpyruvyl-6-hydroxy-3-cyclohexene-1-carboxylate <=> (1R,6R)-6-Hydroxy-2-succinylcyclohexa-2,4-diene-1-carboxylate. 2-Succinyl-5-enolpyruvyl-6-hydroxy-3-cyclohexene-1-carboxylate <=> (1R,6R)-6-Hydroxy-2-succinylcyclohexa-2,4-diene-1-carboxylate + Pyruvate (R08166, EC 4.2.99.20). Catalysed by 2-succinyl-6-hydroxy-2,4-cyclohexadiene-1-carboxylate synthase: menX (CVCAS_0692).
4. (1R,6R)-6-Hydroxy-2-succinylcyclohexa-2,4-diene-1-carboxylate <=> 2-Succinylbenzoate. 2-Succinylbenzoate + H2O <=> (1R,6R)-6-Hydroxy-2-succinylcyclohexa-2,4-diene-1-carboxylate (R04031, EC 4.2.1.113). Catalysed by o-succinylbenzoate synthase: menC (CVCAS_0688).
5. 2-Succinylbenzoate <=> 2-Succinylbenzoyl-CoA. ATP + 2-Succinylbenzoate + CoA <=> AMP + Diphosphate + 2-Succinylbenzoyl-CoA (R04030, EC 6.2.1.26). Catalysed by o-succinylbenzoate---CoA ligase: menE (CVCAS_0689).
6. 2-Succinylbenzoyl-CoA <=> 1,4-Dihydroxy-2-naphthoyl-CoA. 2-Succinylbenzoyl-CoA <=> 1,4-Dihydroxy-2-naphthoyl-CoA + H2O (R07263, EC 4.1.3.36). Catalysed by naphthoate synthase: menB (CVCAS_0690).
7. 1,4-Dihydroxy-2-naphthoyl-CoA <=> 1,4-Dihydroxy-2-naphthoate. 1,4-Dihydroxy-2-naphthoyl-CoA + H2O <=> 1,4-Dihydroxy-2-naphthoate + CoA (R07262, EC 3.1.2.28). Catalysed by 1,4-dihydroxy-2-naphthoyl-CoA hydrolase: yhdA (CVCAS_0687).
8. 1,4-Dihydroxy-2-naphthoate + all-trans-Polyprenyl diphosphate <=> Demethylmenaquinol. all-trans-Polyprenyl diphosphate + 1,4-Dihydroxy-2-naphthoate <=> Demethylmenaquinol + Diphosphate + CO2 (R10757, EC 2.5.1.74). Catalysed by 1,4-dihydroxy-2-naphthoate polyprenyltransferase: ybiG (CVCAS_0163).
9. Demethylmenaquinol <=> Menaquinol. Demethylmenaquinol + S-Adenosyl-L-methionine <=> Menaquinol + S-Adenosyl-L-homocysteine (R09736, EC 2.1.1.163). Catalysed by demethylmenaquinone methyltransferase / 2-methoxy-6-polyprenyl-1,4-benzoquinol methylase: ubiE (CVCAS_1578).

Tryptophan biosynthesis, chorismate => tryptophan (module M00023, complete in this genome):
1. Chorismate <=> Anthranilate. Chorismate + Ammonia <=> Anthranilate + Pyruvate + H2O (R00985, EC 4.1.3.27). Catalysed by anthranilate synthase component I: trpE (CVCAS_1376); anthranilate synthase component II: trpG (CVCAS_1375). Alternatively: Chorismate + L-Glutamine <=> Anthranilate + Pyruvate + L-Glutamate (R00986, EC 4.1.3.27). Catalysed by anthranilate synthase component I: trpE; anthranilate synthase component II: trpG.
2. Anthranilate <=> N-(5-Phospho-D-ribosyl)anthranilate. N-(5-Phospho-D-ribosyl)anthranilate + Diphosphate <=> Anthranilate + 5-Phospho-alpha-D-ribose 1-diphosphate (R01073, EC 2.4.2.18). Catalysed by anthranilate phosphoribosyltransferase: trpD (CVCAS_1374).
3. N-(5-Phospho-D-ribosyl)anthranilate <=> 1-(2-Carboxyphenylamino)-1-deoxy-D-ribulose 5-phosphate (R03509, EC 5.3.1.24). Catalysed by phosphoribosylanthranilate isomerase: trpF (CVCAS_1372).
4. 1-(2-Carboxyphenylamino)-1-deoxy-D-ribulose 5-phosphate <=> Indoleglycerol phosphate. 1-(2-Carboxyphenylamino)-1-deoxy-D-ribulose 5-phosphate <=> Indoleglycerol phosphate + CO2 + H2O (R03508, EC 4.1.1.48). Catalysed by indole-3-glycerol phosphate synthase: trpC (CVCAS_1373).
5. Indoleglycerol phosphate <=> L-Tryptophan. L-Serine + Indoleglycerol phosphate <=> L-Tryptophan + D-Glyceraldehyde 3-phosphate + H2O (R02722, EC 4.2.1.20). Catalysed by tryptophan synthase alpha chain: trpA (CVCAS_1369); tryptophan synthase beta chain: trpB (CVCAS_1370).

Threonine biosynthesis, aspartate => homoserine => threonine (module M00018, complete in this genome):
1. L-Aspartate <=> 4-Phospho-L-aspartate. ATP + L-Aspartate <=> ADP + 4-Phospho-L-aspartate (R00480, EC 2.7.2.4). Catalysed by aspartate kinase: thrA (CVCAS_0702).
2. 4-Phospho-L-aspartate <=> L-Aspartate 4-semialdehyde. L-Aspartate 4-semialdehyde + Orthophosphate + NADP+ <=> 4-Phospho-L-aspartate + NADPH + H+ (R02291, EC 1.2.1.11). Catalysed by aspartate-semialdehyde dehydrogenase: asd (CVCAS_1530).
3. L-Aspartate 4-semialdehyde <=> L-Homoserine. L-Homoserine + NAD+ <=> L-Aspartate 4-semialdehyde + NADH + H+ (R01773, EC 1.1.1.3). Catalysed by homoserine dehydrogenase: hom (CVCAS_1131). Alternatively: L-Homoserine + NADP+ <=> L-Aspartate 4-semialdehyde + NADPH + H+ (R01775, EC 1.1.1.3). Catalysed by homoserine dehydrogenase: hom.
4. L-Homoserine <=> O-Phospho-L-homoserine. ATP + L-Homoserine <=> ADP + O-Phospho-L-homoserine (R01771, EC 2.7.1.39). Catalysed by homoserine kinase: thrB (CVCAS_1132).
5. O-Phospho-L-homoserine <=> L-Threonine. O-Phospho-L-homoserine + H2O <=> L-Threonine + Orthophosphate (R01466, EC 4.2.3.1). Catalysed by threonine synthase: thrC (CVCAS_2087).

Leucine biosynthesis, 2-oxoisovalerate => 2-oxoisocaproate (module M00432, complete in this genome):
1. 3-Methyl-2-oxobutanoic acid + Acetyl-CoA <=> alpha-Isopropylmalate. alpha-Isopropylmalate + CoA <=> Acetyl-CoA + 3-Methyl-2-oxobutanoic acid + H2O (R01213, EC 2.3.3.13). Catalysed by 2-isopropylmalate synthase: leuA (CVCAS_1183).
2. alpha-Isopropylmalate <=> (2R,3S)-3-Isopropylmalate. alpha-Isopropylmalate <=> 2-Isopropylmaleate + H2O (R03968, EC 4.2.1.33). Catalysed by 3-isopropylmalate/(R)-2-methylmalate dehydratase large subunit: leuC (CVCAS_1186); 3-isopropylmalate/(R)-2-methylmalate dehydratase small subunit: leuD (CVCAS_1187). Then: (2R,3S)-3-Isopropylmalate <=> 2-Isopropylmaleate + H2O (R04001, EC 4.2.1.33). Catalysed by 3-isopropylmalate/(R)-2-methylmalate dehydratase large subunit: leuC; 3-isopropylmalate/(R)-2-methylmalate dehydratase small subunit: leuD.
3. (2R,3S)-3-Isopropylmalate => 4-Methyl-2-oxopentanoate. (2R,3S)-3-Isopropylmalate + NAD+ <=> (2S)-2-Isopropyl-3-oxosuccinate + NADH + H+ (R04426, EC 1.1.1.85). Catalysed by 3-isopropylmalate dehydrogenase: leuB (CVCAS_1184). Then: 4-Methyl-2-oxopentanoate + CO2 <=> (2S)-2-Isopropyl-3-oxosuccinate (R01652). Non-enzymatic.

dTDP-L-Rha biosynthesis, Glc-1P => dTDP-L-Rha (module M00793, complete in this genome):
1. D-Glucose 1-phosphate <=> dTDP-glucose. dTTP + D-Glucose 1-phosphate <=> Diphosphate + dTDP-glucose (R02328, EC 2.7.7.24). Catalysed by glucose-1-phosphate thymidylyltransferase: rmlA (CVCAS_0173).
2. dTDP-glucose <=> dTDP-4-oxo-6-deoxy-D-glucose. dTDP-glucose <=> dTDP-4-oxo-6-deoxy-D-glucose + H2O (R06513, EC 4.2.1.46). Catalysed by dTDP-glucose 4,6-dehydratase: rmlB (CVCAS_0177).
3. dTDP-4-oxo-6-deoxy-D-glucose <=> dTDP-4-dehydro-beta-L-rhamnose (R06514, EC 5.1.3.13). Catalysed by dTDP-4-dehydrorhamnose 3,5-epimerase: rmlC (CVCAS_0175), rmlC (CVCAS_pA0010).
4. dTDP-4-dehydro-beta-L-rhamnose <=> dTDP-L-rhamnose. dTDP-L-rhamnose + NADP+ <=> dTDP-4-dehydro-beta-L-rhamnose + NADPH + H+ (R02777, EC 1.1.1.133). Catalysed by dTDP-4-dehydrorhamnose reductase: rmlD (CVCAS_0180).

C10-C20 isoprenoid biosynthesis, bacteria (module M00364, complete in this genome):
1. Dimethylallyl diphosphate + Isopentenyl diphosphate <=> Geranyl diphosphate. Dimethylallyl diphosphate + Isopentenyl diphosphate <=> Diphosphate + Geranyl diphosphate (R01658, EC 2.5.1.1). Catalysed by geranylgeranyl diphosphate synthase, type II: ispA (CVCAS_0818).
2. Geranyl diphosphate + Isopentenyl diphosphate <=> trans,trans-Farnesyl diphosphate. Geranyl diphosphate + Isopentenyl diphosphate <=> Diphosphate + trans,trans-Farnesyl diphosphate (R02003, EC 2.5.1.10). Catalysed by geranylgeranyl diphosphate synthase, type II: ispA.
3. trans,trans-Farnesyl diphosphate + Isopentenyl diphosphate <=> Geranylgeranyl diphosphate. trans,trans-Farnesyl diphosphate + Isopentenyl diphosphate <=> Diphosphate + Geranylgeranyl diphosphate (R02061, EC 2.5.1.29). Catalysed by geranylgeranyl diphosphate synthase, type II: ispA.

Cysteine biosynthesis, serine => cysteine (module M00021, complete in this genome):
1. L-Serine <=> O-Acetyl-L-serine. L-Serine + Acetyl-CoA <=> O-Acetyl-L-serine + CoA (R00586, EC 2.3.1.30). Catalysed by serine O-acetyltransferase: cysE (CVCAS_1790).
2. O-Acetyl-L-serine + Hydrogen sulfide <=> L-Cysteine. O-Acetyl-L-serine + Hydrogen sulfide <=> L-Cysteine + Acetate (R00897, EC 2.5.1.47). Catalysed by cysteine synthase: cysM (CVCAS_0449), cysK (CVCAS_0746).

Lysine biosynthesis, DAP aminotransferase pathway, aspartate => lysine (module M00527, partly present):
1. L-Aspartate <=> 4-Phospho-L-aspartate. Reaction R00480 (thrA), as in step 1 of module M00018.
2. 4-Phospho-L-aspartate <=> L-Aspartate 4-semialdehyde. Reaction R02291 (asd), as in step 2 of module M00018.
3. L-Aspartate 4-semialdehyde <=> (2S,4S)-4-Hydroxy-2,3,4,5-tetrahydrodipicolinate. L-Aspartate 4-semialdehyde + Pyruvate <=> (2S,4S)-4-Hydroxy-2,3,4,5-tetrahydrodipicolinate + H2O (R10147, EC 4.3.3.7). Catalysed by 4-hydroxy-tetrahydrodipicolinate synthase: dapA (CVCAS_1528).
4. (2S,4S)-4-Hydroxy-2,3,4,5-tetrahydrodipicolinate <=> 2,3,4,5-Tetrahydrodipicolinate. 2,3,4,5-Tetrahydrodipicolinate + NAD+ + H2O <=> (2S,4S)-4-Hydroxy-2,3,4,5-tetrahydrodipicolinate + NADH + H+ (R04198, EC 1.17.1.8). Catalysed by 4-hydroxy-tetrahydrodipicolinate reductase: dapB (CVCAS_1469). Alternatively: 2,3,4,5-Tetrahydrodipicolinate + NADP+ + H2O <=> (2S,4S)-4-Hydroxy-2,3,4,5-tetrahydrodipicolinate + NADPH + H+ (R04199, EC 1.17.1.8). Catalysed by 4-hydroxy-tetrahydrodipicolinate reductase: dapB.
5. 2,3,4,5-Tetrahydrodipicolinate <=> LL-2,6-Diaminoheptanedioate. Reaction R07613. No gene is listed for this step.
6. LL-2,6-Diaminoheptanedioate <=> meso-2,6-Diaminoheptanedioate. Reaction R02735. No gene is listed for this step.
7. meso-2,6-Diaminoheptanedioate <=> L-Lysine. meso-2,6-Diaminoheptanedioate <=> L-Lysine + CO2 (R00451, EC 4.1.1.20). Catalysed by diaminopimelate decarboxylase: lysA (CVCAS_1250).

Shikimate pathway, phosphoenolpyruvate + erythrose-4P => chorismate (module M00022, partly present):
1. Phosphoenolpyruvate + D-Erythrose 4-phosphate <=> 2-Dehydro-3-deoxy-D-arabino-heptonate 7-phosphate. Phosphoenolpyruvate + D-Erythrose 4-phosphate + H2O <=> 2-Dehydro-3-deoxy-D-arabino-heptonate 7-phosphate + Orthophosphate (R01826, EC 2.5.1.54). Catalysed by 3-deoxy-7-phosphoheptulonate synthase: aroF (CVCAS_0102), aroH (CVCAS_1219).
2. 2-Dehydro-3-deoxy-D-arabino-heptonate 7-phosphate <=> 3-Dehydroquinate. 2-Dehydro-3-deoxy-D-arabino-heptonate 7-phosphate <=> 3-Dehydroquinate + Orthophosphate (R03083, EC 4.2.3.4). Catalysed by 3-dehydroquinate synthase: aroB (CVCAS_1686).
3. 3-Dehydroquinate <=> 3-Dehydroshikimate. 3-Dehydroquinate <=> 3-Dehydroshikimate + H2O (R03084, EC 4.2.1.10). Catalysed by 3-dehydroquinate dehydratase I: aroD (CVCAS_1551).
4. 3-Dehydroshikimate <=> Shikimate. Reaction R02413. No gene is listed for this step.
5. Shikimate <=> Shikimate 3-phosphate. ATP + Shikimate <=> ADP + Shikimate 3-phosphate (R02412, EC 2.7.1.71). Catalysed by shikimate kinase: aroK (CVCAS_1672).
6. Shikimate 3-phosphate <=> 5-O-(1-Carboxyvinyl)-3-phosphoshikimate. Phosphoenolpyruvate + Shikimate 3-phosphate <=> Orthophosphate + 5-O-(1-Carboxyvinyl)-3-phosphoshikimate (R03460, EC 2.5.1.19). Catalysed by 3-phosphoshikimate 1-carboxyvinyltransferase: aroA (CVCAS_1673).
7. 5-O-(1-Carboxyvinyl)-3-phosphoshikimate <=> Chorismate. 5-O-(1-Carboxyvinyl)-3-phosphoshikimate <=> Chorismate + Orthophosphate (R01714, EC 4.2.3.5). Catalysed by chorismate synthase: aroC (CVCAS_1682).

C5 isoprenoid biosynthesis, mevalonate pathway (module M00095, partly present):
1. Acetyl-CoA <=> Acetoacetyl-CoA. 2 Acetyl-CoA <=> CoA + Acetoacetyl-CoA (R00238, EC 2.3.1.9). Catalysed by acetyl-CoA C-acetyltransferase: thiL (CVCAS_1479), fadA (CVCAS_1716).
2. Acetoacetyl-CoA + Acetyl-CoA <=> (S)-3-Hydroxy-3-methylglutaryl-CoA. (S)-3-Hydroxy-3-methylglutaryl-CoA + CoA <=> Acetyl-CoA + H2O + Acetoacetyl-CoA (R01978, EC 2.3.3.10). Catalysed by hydroxymethylglutaryl-CoA synthase: hmcM (CVCAS_1480).
3. (S)-3-Hydroxy-3-methylglutaryl-CoA <=> (R)-Mevalonate. Reaction R02082. No gene is listed for this step.
4. (R)-Mevalonate <=> (R)-5-Phosphomevalonate. ATP + (R)-Mevalonate <=> ADP + (R)-5-Phosphomevalonate (R02245, EC 2.7.1.36). Catalysed by mevalonate kinase: mvaK1 (CVCAS_0387).
5. (R)-5-Phosphomevalonate <=> (R)-5-Diphosphomevalonate. ATP + (R)-5-Phosphomevalonate <=> ADP + (R)-5-Diphosphomevalonate (R03245, EC 2.7.4.2). Catalysed by phosphomevalonate kinase: mvaK2 (CVCAS_0389).
6. (R)-5-Diphosphomevalonate <=> Isopentenyl diphosphate. ATP + (R)-5-Diphosphomevalonate <=> ADP + Orthophosphate + Isopentenyl diphosphate + CO2 (R01121, EC 4.1.1.33). Catalysed by diphosphomevalonate decarboxylase: mvaD (CVCAS_0388).
7. Isopentenyl diphosphate <=> Dimethylallyl diphosphate (R01123, EC 5.3.3.2). Catalysed by isopentenyl-diphosphate Delta-isomerase: idi (CVCAS_0390).

Ornithine-ammonia cycle (module M00978, partly present):
1. Ammonia <=> L-Glutamine. ATP + L-Glutamate + Ammonia <=> ADP + Orthophosphate + L-Glutamine (R00253, EC 6.3.1.2). Catalysed by glutamine synthetase: glnA (CVCAS_2246).
2. L-Glutamine <=> Carbamoyl phosphate. 2 ATP + L-Glutamine + HCO3- + H2O <=> 2 ADP + Orthophosphate + L-Glutamate + Carbamoyl phosphate (R00575, EC 6.3.5.5). Catalysed by carbamoyl-phosphate synthase large subunit: carB (CVCAS_1326); carbamoyl-phosphate synthase small subunit: carA (CVCAS_1509).
3. Carbamoyl phosphate <=> L-Citrulline. Carbamoyl phosphate + L-Ornithine <=> Orthophosphate + L-Citrulline (R01398, EC 2.1.3.3). Catalysed by ornithine carbamoyltransferase: arcB1 (CVCAS_0766), arcB2 (CVCAS_2023).
4. L-Citrulline <=> N-(L-Arginino)succinate. ATP + L-Citrulline + L-Aspartate <=> AMP + Diphosphate + N-(L-Arginino)succinate (R01954, EC 6.3.4.5). Catalysed by argininosuccinate synthase: argG (CVCAS_0110).
5. N-(L-Arginino)succinate <=> L-Arginine. N-(L-Arginino)succinate <=> Fumarate + L-Arginine (R01086, EC 4.3.2.1). Catalysed by argininosuccinate lyase: argH (CVCAS_0111).
6. L-Arginine <=> CO2 + Ammonia. Reaction R13308. No gene is listed for this step.

Phenylalanine biosynthesis, chorismate => phenylpyruvate => phenylalanine (module M00024, partly present):
1. Chorismate <=> Prephenate (R01715, EC 5.4.99.5). Catalysed by chorismate mutase: ywiC (CVCAS_2225).
2. Prephenate <=> Phenylpyruvate. Prephenate <=> Phenylpyruvate + H2O + CO2 (R01373, EC 4.2.1.51). Catalysed by prephenate dehydratase: pheA (CVCAS_1671).
3. Phenylpyruvate <=> L-Phenylalanine. L-Phenylalanine + 2-Oxoglutarate <=> Phenylpyruvate + L-Glutamate (R00694, EC 2.6.1.9). Catalysed by histidinol-phosphate aminotransferase: hisC.

Trehalose biosynthesis, D-glucose-1P => trehalose (module M00565, partly present):
1. D-Glucose 1-phosphate <=> ADP-glucose. ATP + D-Glucose 1-phosphate <=> Diphosphate + ADP-glucose (R00948, EC 2.7.7.27). Catalysed by glucose-1-phosphate adenylyltransferase: glgC (CVCAS_0651), glgD (CVCAS_0652).
2. ADP-glucose <=> Amylose. ADP-glucose + Amylose <=> ADP + Amylose (R02421, EC 2.4.1.21). Catalysed by starch synthase: glgA (CVCAS_0653).
3. Amylose <=> Starch (R02110, EC 2.4.1.18). Catalysed by 1,4-alpha-glucan branching enzyme: glgB (CVCAS_0127).
4. Starch <=> Maltodextrin. Reaction R11261. No gene is listed for this step.
5. Maltodextrin <=> 1-alpha-D-[(1->4)-alpha-D-Glucosyl](n-1)-alpha-D-glucopyranoside. Reaction R01824. No gene is listed for this step.
6. 1-alpha-D-[(1->4)-alpha-D-Glucosyl](n-1)-alpha-D-glucopyranoside <=> alpha,alpha-Trehalose. Reaction R11256. No gene is listed for this step.

Further reactions:
- (S)-3-Hydroxy-3-methylglutaryl-CoA <=> (R)-Mevalonate. (R)-Mevalonate + CoA + 2 NAD+ <=> (S)-3-Hydroxy-3-methylglutaryl-CoA + 2 NADH + 2 H+ (R02081, EC 1.1.1.88). Catalysed by hydroxymethylglutaryl-CoA reductase: mvaA (CVCAS_1478).
- Protoporphyrin <=> Heme. Protoporphyrin + Fe2+ <=> Heme + 2 H+ (R00310, EC 4.98.1.1). Catalysed by protoporphyrin/coproporphyrin ferrochelatase: hemH (CVCAS_1475).
- Glycine <=> L-Serine. 5,10-Methylenetetrahydrofolate + Glycine + H2O <=> Tetrahydrofolate + L-Serine (R00945, EC 2.1.2.1). Catalysed by glycine hydroxymethyltransferase: glyA (CVCAS_0511).
- Glycine <=> Ammonia. Glycine + Tetrahydrofolate + NAD+ <=> 5,10-Methylenetetrahydrofolate + Ammonia + CO2 + NADH + H+ (R01221, EC 1.4.1.27). Catalysed by dihydrolipoyl dehydrogenase: pdhD (CVCAS_0056).
- 2-Methoxy-6-all-trans-polyprenyl-1,4-benzoquinol <=> 5-Methoxy-2-methyl-3-(all-trans-polyprenyl)benzene-1,4-diol. S-Adenosyl-L-methionine + 2-Methoxy-6-all-trans-polyprenyl-1,4-benzoquinol <=> S-Adenosyl-L-homocysteine + 5-Methoxy-2-methyl-3-(all-trans-polyprenyl)benzene-1,4-diol (R09737, EC 2.1.1.201). Catalysed by demethylmenaquinone methyltransferase / 2-methoxy-6-polyprenyl-1,4-benzoquinol methylase: ubiE.
- D-Fructose 6-phosphate <=> D-Mannose 6-phosphate. D-Mannose 6-phosphate <=> D-Fructose 6-phosphate (R00772, EC 5.3.1.8). Catalysed by mannose-6-phosphate isomerase: manA (CVCAS_0732).
- D-Glyceraldehyde 3-phosphate + Pyruvate <=> 1-Deoxy-D-xylulose 5-phosphate. Pyruvate + D-Glyceraldehyde 3-phosphate <=> 1-Deoxy-D-xylulose 5-phosphate + CO2 (R05636, EC 2.2.1.7). Catalysed by 1-deoxy-D-xylulose-5-phosphate synthase: dxsA (CVCAS_1387).
- Anthraniloyl-CoA <=> 2-Methylquinolin-4-ol. Anthraniloyl-CoA + 2 Malonyl-CoA <=> 2-Methylquinolin-4-ol + 3 CO2 + 3 CoA (R12049, EC 2.3.1.-). Catalysed by acyl carrier protein: acpP (CVCAS_0735).
- Indoleglycerol phosphate <=> Indole. Indoleglycerol phosphate <=> Indole + D-Glyceraldehyde 3-phosphate (R02340, EC 4.2.1.20). Catalysed by tryptophan synthase alpha chain: trpA; tryptophan synthase beta chain: trpB.
- L-Methionine <=> S-Adenosyl-L-methionine. Orthophosphate + Diphosphate + S-Adenosyl-L-methionine <=> ATP + L-Methionine + H2O (R00177, EC 2.5.1.6). Catalysed by S-adenosylmethionine synthetase: metK (CVCAS_1901).
- Acetyl-CoA + Oxaloacetate <=> Citrate. Citrate + CoA <=> Acetyl-CoA + H2O + Oxaloacetate (R00351, EC 2.3.3.5). Catalysed by 2-methylcitrate synthase: gltA (CVCAS_0567).
- Citrate <=> cis-Aconitate. Citrate <=> cis-Aconitate + H2O (R01325, EC 4.2.1.3). Catalysed by aconitate hydratase A / 2-methylisocitrate dehydratase: citB (CVCAS_0568).
- cis-Aconitate <=> Isocitrate. Isocitrate <=> cis-Aconitate + H2O (R01900, EC 4.2.1.3). Catalysed by aconitate hydratase A / 2-methylisocitrate dehydratase: citB.
- 2-Dehydropantoate <=> (R)-Pantoate. (R)-Pantoate + NADP+ <=> 2-Dehydropantoate + NADPH + H+ (R02472, EC 1.1.1.169). Catalysed by 2-dehydropantoate 2-reductase: panE (CVCAS_1289).
- L-Aspartate <=> beta-Alanine. L-Aspartate <=> beta-Alanine + CO2 (R00489, EC 4.1.1.15). Catalysed by glutamate decarboxylase: gadB (CVCAS_1256).
- L-Arogenate <=> L-Phenylalanine. L-Arogenate <=> L-Phenylalanine + H2O + CO2 (R00691, EC 4.2.1.51). Catalysed by prephenate dehydratase: pheA.
- trans,trans-Farnesyl diphosphate <=> di-trans,poly-cis-Undecaprenyl diphosphate. trans,trans-Farnesyl diphosphate + 8 Isopentenyl diphosphate <=> di-trans,poly-cis-Undecaprenyl diphosphate + 8 Diphosphate (R06447, EC 2.5.1.31). Catalysed by undecaprenyl diphosphate synthase: uppS (CVCAS_2166).
- Acyl-carrier protein + Malonyl-CoA <=> Malonyl-[acyl-carrier protein]. Malonyl-CoA + Acyl-carrier protein <=> CoA + Malonyl-[acyl-carrier protein] (R01626, EC 2.3.1.39). Catalysed by [acyl-carrier-protein] S-malonyltransferase: fabD (CVCAS_0736).
- Acetyl-CoA <=> Malonyl-CoA. ATP + Acetyl-CoA + HCO3- <=> ADP + Orthophosphate + Malonyl-CoA (R00742, EC 6.4.1.2). Catalysed by acetyl-CoA carboxylase, biotin carboxylase subunit: accC (CVCAS_0742); acetyl-CoA carboxylase carboxyl transferase subunit alpha: accA (CVCAS_0744); acetyl-CoA carboxylase carboxyl transferase subunit beta: accD (CVCAS_0743); acetyl-CoA carboxylase biotin carboxyl carrier protein: accB (CVCAS_0739).
- Malonyl-CoA <=> Dodecanoyl-[acyl-carrier protein]. Malonyl-CoA + Acetyl-CoA <=> Dodecanoyl-[acyl-carrier protein] (R11671). Catalysed by 3-oxoacyl-[acyl-carrier protein] reductase: fabG1 (CVCAS_0737), yiaB (CVCAS_0759), fabG2 (CVCAS_1718); enoyl-[acyl-carrier protein] reductase I: fabI (CVCAS_0475); [acyl-carrier-protein] S-malonyltransferase: fabD.
